SRR9274945.asm1 (Gibbons-Lab/2021_microbiome_course_data): Vitamins and Cofactor Biosynthesis
Organism: an organism or community that the file does not name
6 reactions and 2 genes.
The model file names no subsystems; reactions are grouped by the subsystem or pathway that their identifiers have in BiGG, VMH, KEGG or MetaCyc, so a group may be only a fragment of its pathway.

- 4-Amino-5-hydroxymethyl-2-methylpyrimidine + CTP -> 4-Amino-2-methyl-5-phosphomethylpyrimidine + CDP + H+ in the cytosol. Hydroxymethylpyrimidine kinase (CTP), encoded by k141_20_55.
- 4-Amino-5-hydroxymethyl-2-methylpyrimidine + UTP -> 4-Amino-2-methyl-5-phosphomethylpyrimidine + H+ + UDP in the cytosol. Hydroxymethylpyrimidine kinase (UTP), encoded by k141_20_55.
- 4-Amino-5-hydroxymethyl-2-methylpyrimidine + GTP -> 4-Amino-2-methyl-5-phosphomethylpyrimidine + GDP + H+ in the cytosol. Hydroxymethylpyrimidine kinase (GTP), encoded by k141_20_55.
- D-4'-Phosphopantothenate + CTP + L-Cysteine -> N-((R)-4-Phosphopantothenoyl)-L-cysteine + CDP + H+ + Phosphate in the cytosol. Phosphopantothenate-cysteine ligase (EC 6.3.2.5), encoded by k141_16_195.
- 5-amino-1-(5-phospho-D-ribosyl)imidazole -> 5-hydroxybenzimidazole + Formate + Ammonium + Phosphate in the cytosol. 5-hydroxybenzimidazole synthase, no gene assigned.
- 5-hydroxybenzimidazole + 2 S-Adenosyl-L-methionine + NADPH -> 2 S-Adenosyl-L-homocysteine + 5,6-Dimethylbenzimidazole + H2O + H+ + NADP+ in the cytosol. 5-hydroxybenzimidazole methyltransferase, no gene assigned.